32019.101 (emmamglass/PATHGENN): Propanoate metabolism
Organism: Campylobacter fetus subsp. fetus
5 reactions and 6 genes.
The model file names no subsystems; reactions are grouped by the subsystem or pathway that their identifiers have in BiGG, VMH, KEGG or MetaCyc, so a group may be only a fragment of its pathway.
Gene identifiers with a prefix, such as cft:CFF04554_0223, appear to be sequence matches in KEGG and can belong to other species.

1. R02528 (rxn26078_c), EC 1.1.1.-
   2-Oxopropanal + NADPH + H+ <=> Acetol + NADP  (cytosol)
   Genes: cft:CFF04554_0223 or cft:CFF04554_1313

2. 1-Aminocyclopropane-1-Carboxylate Deaminase (rxn33042_c), EC 3.5.99.7, 4.1.99.4-
   1-Aminocyclopropane-1-carboxylate + H2O <=> NH3 + 2-Oxobutyrate  (cytosol)
   Genes: cff:CFF8240_0518

3. ATP:propanoate phosphotransferase (rxn28091_c), EC 2.7.2.1, 2.7.2.15
   Propionate + ATP <=> Propionyl phosphate + ADP  (cytosol)
   Genes: cff:CFF8240_0812

4. PTAALT-RXN (rxn28107_c), EC 2.3.1.-, 2.3.1.222, 2.3.1.8
   Propionyl-CoA + Phosphate <=> CoA + Propionyl phosphate  (cytosol)
   Genes: cft:CFF04554_0819

5. 2-Methylisocitrate Dehydratase (rxn33789_c), EC 4.2.1.99
   cis-2-Methylaconitate + H2O <=> Methylisocitrate  (cytosol)
   Genes: cft:CFF04554_0987